Path2Models BMID000000140312: Starch and sucrose metabolism
Organism: Brachyspira hyodysenteriae (strain ATCC 49526 / WA1)
22 reactions and 25 genes.
The model assigns no subsystems; reactions are grouped by the KEGG pathway of their KEGG reaction, so a group may be only a fragment of its pathway. Arrows are two-way because the pipeline did not curate directions.

1. alpha-D-Glucose 6-phosphate ketol-isomerase, EC 5.3.1.9
   beta-D-fructofuranose 6-phosphate(2-) ⇌ alpha-D-glucose 6-phosphate(2-)  (intracellular)
   Genes: BHWA1_01137 or MetaCyc_GJI7_1131_MONOMER
   KEGG R02740

2. ATP:alpha-D-glucose 6-phosphotransferase, EC 2.7.1.1, 2.7.1.2
   H(+) + alpha-D-glucose 6-phosphate(2-) + ADP ⇌ ATP + alpha-D-glucose  (intracellular)
   Genes: BHWA1_00514
   KEGG R01786

3. sucrose alpha-glucohydrolase, EC 3.2.1.20, 3.2.1.21, 3.2.1.22, 3.2.1.26, 3.2.1.48
   sucrose + H2O ⇌ beta-D-fructofuranose + alpha-D-glucose  (intracellular)
   Genes: BHWA1_00077 or MetaCyc_GJI7_77_MONOMER
   KEGG R00802, R06088

4. D-Glucoside glucohydrolase, EC 3.2.1.21
   H2O + D-glucoside ⇌ a primary alcohol + alpha-D-glucose  (intracellular)
   Genes: BHWA1_00085
   KEGG R03527

5. beta-D-glucuronoside glucuronosohydrolase, EC 3.2.1.31
   acceptor beta-D-glucuronoside + H2O ⇌ D-glucopyranuronate + a primary alcohol  (intracellular)
   Genes: BHWA1_02243
   KEGG R01478

6. alpha-D-Glucose 6-phosphate phosphohydrolase, EC 3.1.3.9
   H2O + alpha-D-glucose 6-phosphate(2-) ⇌ phosphate + alpha-D-glucose  (intracellular)
   Genes: BHWA1_00514
   KEGG R01788

7. ATP:D-fructose 6-phosphotransferase, EC 2.7.1.1, 2.7.1.4
   H(+) + ADP + beta-D-fructofuranose 6-phosphate(2-) ⇌ beta-D-fructofuranose + ATP  (intracellular)
   Genes: BHWA1_00743
   KEGG R00760, R00867

8. Sucrose 6-phosphate fructohydrolase, EC 3.2.1.26, 3.2.1.-
   H2O + Sucrose 6-phosphate ⇌ beta-D-fructofuranose + alpha-D-glucose 6-phosphate(2-)  (intracellular)
   Genes: BHWA1_00077
   KEGG R03921

9. alpha-D-Glucose 1-phosphate 1,6-phosphomutase, EC 5.4.2.10, 5.4.2.2, 5.4.2.5, 5.4.2.6, 5.4.2.8
   alpha-D-glucose 6-phosphate(2-) ⇌ alpha-D-glucose 1-phosphate(2-)  (intracellular)
   Genes: MetaCyc_GJI7_2629_MONOMER
   KEGG R00959

10. CTP:alpha-D-glucose-1-phosphate cytidylyltransferase, EC 2.7.7.33
   H(+) + diphosphate(3-) + CDP-D-glucose(2-) ⇌ H(+) + CTP(3-) + alpha-D-glucose 1-phosphate(2-)  (intracellular)
   Genes: BHWA1_02683 or MetaCyc_GJI7_2668_MONOMER
   KEGG R00956

11. ATP:alpha-D-glucose-1-phosphate adenylyltransferase, EC 2.7.7.27
   H(+) + ATP + alpha-D-glucose 1-phosphate(2-) ⇌ diphosphate(3-) + ADP-D-glucose  (intracellular)
   Genes: BHWA1_00083 or MetaCyc_GJI7_83_MONOMER
   KEGG R00948

12. ADP-glucose:1,4-alpha-D-glucan 4-alpha-D-glucosyltransferase, EC 2.4.1.21
   linear maltodextrin + ADP ⇌ ADP-D-glucose + linear maltodextrin  (intracellular)
   Genes: BHWA1_00079 or BHWA1_00628
   KEGG R02421, R06049

13. 1,4-alpha-D-Glucan:orthophosphate alpha-D-glucosyltransferase, EC 2.4.1.1
   linear maltodextrin + alpha-D-glucose 1-phosphate(2-) ⇌ starch + phosphate  (intracellular)
   Genes: BHWA1_02402
   KEGG R02111, R06185

14. 1,4-alpha-D-Glucan glucanohydrolase, EC 3.2.1.1
   starch ⇌ starch + H2O  (intracellular)
   Genes: BHWA1_01144
   KEGG R02108, R06209

15. UTP:alpha-D-glucose-1-phosphate uridylyltransferase, EC 2.7.7.9
   H(+) + diphosphate(3-) + UDP-D-glucose(2-) ⇌ H(+) + UTP (3-) + alpha-D-glucose 1-phosphate(2-)  (intracellular)
   Genes: MetaCyc_GJI7_2221_MONOMER
   KEGG R00289

16. UDP-glucose:NAD+ 6-oxidoreductase, EC 1.1.1.22
   H2O + UDP-D-glucose(2-) + 2 NAD(+) ⇌ 3 H(+) + 2 NADH(2-) + UDP-alpha-D-glucuronate(3-)  (intracellular)
   Genes: BHWA1_02543 or MetaCyc_GJI7_1684_MONOMER or MetaCyc_GJI7_2528_MONOMER
   KEGG R00286

17. cellobiose glucohydrolase, EC 3.2.1.21
   H2O + cellobiose ⇌ 2 beta-D-glucose  (intracellular)
   Genes: BHWA1_00085
   KEGG R00026

18. 1,4-beta-D-Glucan glucohydrolase, EC 3.2.1.21
   H2O + Cellulose ⇌ beta-D-glucose + Cellulose  (intracellular)
   Genes: BHWA1_00085
   KEGG R02887, R06077

19. protein-Npi-phospho-L-histidine:sugar phosphotransferase, EC 2.7.1.69
   2 H(+) + Sucrose 6-phosphate + Protein histidine ⇌ sucrose + Protein N(pi)-phospho-L-histidine  (intracellular)
   Genes: BHWA1_00076
   KEGG R00811

20. R02780, EC 2.7.1.69
   2 H(+) + alpha,alpha-trehalose 6-phosphate(2-) + Protein histidine ⇌ alpha,alpha-trehalose + Protein N(pi)-phospho-L-histidine  (intracellular)
   Genes: BHWA1_00503
   KEGG R02780, R06229

21. alpha,alpha-Trehalose-6-phosphate phosphoglucohydrolase, EC 3.2.1.122, 3.2.1.93
   H2O + alpha,alpha-trehalose 6-phosphate(2-) ⇌ D-glucopyranose + beta-D-glucose 6-phosphate(2-)  (intracellular)
   Genes: BHWA1_00502
   KEGG R00837, R06113

22. beta-D-Glucose 1-phosphate 1,6-phosphomutase, EC 5.4.2.6
   beta-D-glucose 1-phosphate(2-) ⇌ beta-D-glucose 6-phosphate(2-)  (intracellular)
   Genes: MetaCyc_GJI7_374_MONOMER
   KEGG R02728

Genes: BHWA1_01137, MetaCyc_GJI7_1131_MONOMER, BHWA1_00514, BHWA1_02243, BHWA1_02543, MetaCyc_GJI7_1684_MONOMER, MetaCyc_GJI7_2528_MONOMER, BHWA1_00743, BHWA1_00085, BHWA1_00077, MetaCyc_GJI7_77_MONOMER, BHWA1_00076, BHWA1_02683, MetaCyc_GJI7_2668_MONOMER, BHWA1_00083, MetaCyc_GJI7_83_MONOMER, BHWA1_00502, BHWA1_01144, BHWA1_02402, BHWA1_00079, BHWA1_00628, BHWA1_00503, MetaCyc_GJI7_2629_MONOMER, MetaCyc_GJI7_2221_MONOMER, MetaCyc_GJI7_374_MONOMER